Pathway: Ubiquinone and other terpenoid-quinone biosynthesis - Devosia sp. I507
KEGG pathway dei00130
Organism: Devosia sp. I507 (Prokaryotes > Bacteria > Alphaproteobacteria > Devosia)
The steps and any description are KEGG's general ones. This genome's genes are matched to them by orthology.
Class: Metabolism > Metabolism of cofactors and vitamins

## Ubiquinone biosynthesis, O2-independent, prokaryotes, chorismate (+ polyprenyl-PP) => ubiquinol (module M00989, partly present)
Step 1: Chorismate <=> 4-Hydroxybenzoate. Reaction R01302. No gene is listed for this step.
Step 2: 4-Hydroxybenzoate + all-trans-Polyprenyl diphosphate => 4-Hydroxy-3-polyprenylbenzoate. all-trans-Polyprenyl diphosphate + 4-Hydroxybenzoate <=> 4-Hydroxy-3-polyprenylbenzoate + Diphosphate (R05000, EC 2.5.1.39). Catalysed by 4-hydroxybenzoate polyprenyltransferase: C4375_02925.
Step 3: 4-Hydroxy-3-polyprenylbenzoate => 2-Polyprenylphenol. 2-Polyprenylphenol + CO2 <=> 4-Hydroxy-3-polyprenylbenzoate (R04985, EC 4.1.1.98). Catalysed by 4-hydroxy-3-polyprenylbenzoate decarboxylase: C4375_00445; flavin prenyltransferase: C4375_00440.
Step 4: 2-Polyprenylphenol => 2-Polyprenyl-6-hydroxyphenol. 2-Polyprenylphenol + Prephenate + Acceptor <=> 2-Polyprenyl-6-hydroxyphenol + Phenylpyruvate + CO2 + Reduced acceptor (R13439, EC 1.97.1.15). Catalysed by 2-(all-trans-polyprenyl)phenol 6-hydroxylase (prephenate) UbiU: C4375_00455; 2-(all-trans-polyprenyl)phenol 6-hydroxylase (prephenate) UbiV: C4375_00460.
Step 5: 2-Polyprenyl-6-hydroxyphenol => 2-Polyprenyl-6-methoxyphenol. 2-Polyprenyl-6-hydroxyphenol + S-Adenosyl-L-methionine <=> 2-Polyprenyl-6-methoxyphenol + S-Adenosyl-L-homocysteine (R08769, EC 2.1.1.222). Catalysed by 2-polyprenyl-6-hydroxyphenyl methylase / 3-demethylubiquinone-9 3-methyltransferase: C4375_09640.
Step 6: 2-Polyprenyl-6-methoxyphenol => 2-Methoxy-6-all-trans-polyprenyl-1,4-benzoquinol. 2-Polyprenyl-6-methoxyphenol + Prephenate + Acceptor <=> 2-Methoxy-6-all-trans-polyprenyl-1,4-benzoquinol + Phenylpyruvate + CO2 + Reduced acceptor (R13440, EC 1.97.1.15). Catalysed by 2-(all-trans-polyprenyl)phenol 6-hydroxylase (prephenate) UbiU: C4375_00455; 2-(all-trans-polyprenyl)phenol 6-hydroxylase (prephenate) UbiV: C4375_00460.
Step 7: 2-Methoxy-6-all-trans-polyprenyl-1,4-benzoquinol => 5-Methoxy-2-methyl-3-(all-trans-polyprenyl)benzene-1,4-diol. S-Adenosyl-L-methionine + 2-Methoxy-6-all-trans-polyprenyl-1,4-benzoquinol <=> S-Adenosyl-L-homocysteine + 5-Methoxy-2-methyl-3-(all-trans-polyprenyl)benzene-1,4-diol (R09737, EC 2.1.1.201). Catalysed by demethylmenaquinone methyltransferase / 2-methoxy-6-polyprenyl-1,4-benzoquinol methylase: C4375_06815.
Step 8: 5-Methoxy-2-methyl-3-(all-trans-polyprenyl)benzene-1,4-diol => 3-Demethylubiquinol. 5-Methoxy-2-methyl-3-(all-trans-polyprenyl)benzene-1,4-diol + Prephenate + Acceptor <=> 3-Demethylubiquinol + Phenylpyruvate + CO2 + Reduced acceptor (R13441, EC 1.97.1.15). Catalysed by 2-(all-trans-polyprenyl)phenol 6-hydroxylase (prephenate) UbiU: C4375_00455; 2-(all-trans-polyprenyl)phenol 6-hydroxylase (prephenate) UbiV: C4375_00460.
Step 9: 3-Demethylubiquinol => Ubiquinol. S-Adenosyl-L-methionine + 3-Demethylubiquinol <=> S-Adenosyl-L-homocysteine + Ubiquinol (R12657, EC 2.1.1.64). Catalysed by 2-polyprenyl-6-hydroxyphenyl methylase / 3-demethylubiquinone-9 3-methyltransferase: C4375_09640.

## Further reactions
Demethylmenaquinol => Menaquinol. Demethylmenaquinol + S-Adenosyl-L-methionine <=> Menaquinol + S-Adenosyl-L-homocysteine (R09736, EC 2.1.1.163). Catalysed by demethylmenaquinone methyltransferase / 2-methoxy-6-polyprenyl-1,4-benzoquinol methylase: C4375_06815.
2-Polyprenyl-6-methoxyphenol => 2-Methoxy-6-all-trans-polyprenyl-1,4-benzoquinol. 2-Polyprenyl-6-methoxyphenol + Oxygen <=> 2-Methoxy-6-all-trans-polyprenyl-1,4-benzoquinol + H2O (R12658, EC 1.14.13.-). Catalysed by 2-octaprenyl-6-methoxyphenol hydroxylase: C4375_17170.
Phylloquinone => Phylloquinol. Phylloquinone + NADH + H+ <=> Phylloquinol + NAD+ (R03816, EC 1.6.5.2). Catalysed by NAD(P)H dehydrogenase (quinone): C4375_06480; NAD(P)H dehydrogenase (quinone): C4375_17045.
Menaquinone => Menaquinol. Menaquinone + H+ + NADH <=> Menaquinol + NAD+ (R02964, EC 1.6.5.2). Catalysed by NAD(P)H dehydrogenase (quinone): C4375_06480; NAD(P)H dehydrogenase (quinone): C4375_17045.
4-Hydroxybenzoyl-CoA => 4-Hydroxybenzoate. 4-Hydroxybenzoyl-CoA + H2O <=> 4-Hydroxybenzoate + CoA (R01301, EC 3.1.2.23). Catalysed by 4-hydroxybenzoyl-CoA thioesterase: C4375_05475.
2-Polyprenyl-6-methoxyphenol + Oxygen <=> 2-Polyprenyl-6-methoxy-1,4-benzoquinone + H2O (R08773, EC 1.14.13.-). Catalysed by 2-octaprenyl-6-methoxyphenol hydroxylase: C4375_17170.
2-Polyprenyl-6-methoxy-1,4-benzoquinone + S-Adenosyl-L-methionine <=> 2-Polyprenyl-3-methyl-6-methoxy-1,4-benzoquinone + S-Adenosyl-L-homocysteine (R08774). Catalysed by demethylmenaquinone methyltransferase / 2-methoxy-6-polyprenyl-1,4-benzoquinol methylase: C4375_06815.
